model_Lplantarum_diamond_fast_sampler (BioSystemsUM/merlinv4_paper): Metabolism of xenobiotics by cytochrome P450
Organism: Lactiplantibacillus plantarum WCFS1
9 reactions and 2 genes.

1. Chloral hydrate + NADH + H+ <=> Trichloroethanol + NAD+ + H2O, EC 1.1.1.1
   H+ + NADH + Chloral hydrate <=> H2O + NAD+ + Trichloroethanol  (inside)
   Genes: lp_2873 or lp_1665
   KEGG R07105

2. (1R,2S)-Naphthalene 1,2-oxide <=> 1-Naphthol
   (1R,2S)-Naphthalene 1,2-oxide <=> 1-Naphthol  (inside)
   KEGG R07009

3. (1S,2R)-Naphthalene 1,2-oxide <=> 1-Naphthol
   (1S,2R)-Naphthalene 1,2-oxide <=> 1-Naphthol  (inside)
   KEGG R07010

4. 1-(Methylnitrosoamino)-4-(3-pyridinyl)-1,4-butanediol <=> 5-(3-Pyridyl)-2-hydroxytetrahydrofuran + N-Nitrosomethanamine
   1-(Methylnitrosoamino)-4-(3-pyridinyl)-1,4-butanediol <=> N-Nitrosomethanamine + 5-(3-Pyridyl)-2-hydroxytetrahydrofuran  (inside)
   KEGG R09434

5. 4-Hydroxy-4-(methylnitrosoamino)-1-(3-pyridinyl)-1-butanone <=> 4-Oxo-1-(3-pyridyl)-1-butanone + N-Nitrosomethanamine
   4-Hydroxy-4-(methylnitrosoamino)-1-(3-pyridinyl)-1-butanone <=> N-Nitrosomethanamine + 4-Oxo-1-(3-pyridyl)-1-butanone  (inside)
   KEGG R09433

6. 4-[(Hydroxymethyl)nitrosoamino]-1-(3-pyridinyl)-1-butanone <=> 4-(Nitrosoamino)-1-(3-pyridinyl)-1-butanone + Formaldehyde
   4-[(Hydroxymethyl)nitrosoamino]-1-(3-pyridinyl)-1-butanone <=> Formaldehyde + 4-(Nitrosoamino)-1-(3-pyridinyl)-1-butanone  (inside)
   KEGG R09431

7. alpha-[3-[(Hydroxymethyl)nitrosoamino]propyl]-3-pyridinemethanol <=> alpha-[3-(Nitrosoamino)propyl]-3-pyridinemethanol + Formaldehyde
   alpha-[3-[(Hydroxymethyl)nitrosoamino]propyl]-3-pyridinemethanol <=> alpha-[3-(Nitrosoamino)propyl]-3-pyridinemethanol + Formaldehyde  (inside)
   KEGG R09432

8. (1R,2S)-Naphthalene 1,2-oxide <=> 2-Naphthol
   (1R,2S)-Naphthalene 1,2-oxide <=> 2-Naphthol  (inside)
   KEGG R07011

9. (1S,2R)-Naphthalene 1,2-oxide <=> 2-Naphthol
   (1S,2R)-Naphthalene 1,2-oxide <=> 2-Naphthol  (inside)
   KEGG R07012

Genes: lp_2873, lp_1665